meoh_v2_KBase_model (marichards/methanococcus): Valine, leucine and isoleucine biosynthesis
Organism: an organism or community that the file does not name
14 reactions and 10 genes.
The model file names no subsystems; reactions are grouped by the subsystem or pathway that their identifiers have in BiGG, VMH, KEGG or MetaCyc, so a group may be only a fragment of its pathway.

1. 3-Carboxy-3-hydroxy-4-methylpentanoate 3-methyl-2-oxobutanoate-lyase, EC 2.3.3.13, 4.1.3.12
   3-Methyl-2-oxobutanoate + Acetyl-CoA + H2O => 2-Isopropylmalate + CoA + H+  (cytosol_0)
   Genes: kb|g.575.peg.1063

2. 2-Isopropylmalate hydro-lyase, EC 4.2.1.33
   2-Isopropylmalate <=> 2-Isopropylmaleate + H2O  (cytosol_0)
   Genes: kb|g.575.peg.136 or kb|g.575.peg.1149

3. 3-Isopropylmalate hydro-lyase, EC 4.2.1.33
   3-Isopropylmalate <=> 2-Isopropylmaleate + H2O  (cytosol_0)
   Genes: (kb|g.575.peg.1149) and (kb|g.575.peg.136)

4. 2 3 Dihydroxy 3 methylpentanoate hydro lyase, EC 4.2.1.9
   2,3-Dihydroxy-3-methylvalerate => 3MOP + H2O  (cytosol_0)
   Genes: kb|g.575.peg.318

5. 3-Isopropylmalate:NAD+ oxidoreductase, EC 1.1.1.85
   NAD + 3-Isopropylmalate <=> NADH + 2-isopropyl-3-oxosuccinate + H+  (cytosol_0)
   Genes: kb|g.575.peg.539

6. 2-Oxo-4-methyl-3-carboxypentanoate decarboxylation
   2-isopropyl-3-oxosuccinate + H+ => 4MOP + CO2  (cytosol_0)
   Genes: unknown gene

7. 2 3 Dihydroxy 3 methylpentanoate NADP oxidoreductase, EC 1.1.1.86
   NADP + 2,3-Dihydroxy-3-methylvalerate <=> (R)-3-Hydroxy-3-methyl-2-oxopentanoate + NADPH + H+  (cytosol_0)
   Genes: kb|g.575.peg.654

8. (S)-2-Aceto-2-hydroxybutanoate:NADP+ oxidoreductase (isomerizing), EC 1.1.1.86, 5.4.99.3
   2-Aceto-2-hydroxybutanoate <=> (R)-3-Hydroxy-3-methyl-2-oxopentanoate  (cytosol_0)
   Genes: kb|g.575.peg.654

9. 2 3 Dihydroxy 3 methylbutanoate NADP oxidoreductase, EC 1.1.1.86
   NADP + 2,3-Dihydroxy-isovalerate <=> NADPH + H+ + 2-Oxo-3-hydroxyisovalerate  (cytosol_0)
   Genes: kb|g.575.peg.654

10. Citramalate_synthase, EC 2.3.1.182
   Pyruvate + Acetyl-CoA + H2O => CoA + H+ + Citramalate  (cytosol_0)
   Genes: kb|g.575.peg.1018

11. 2 Methylmalate hydro lyase, EC 4.2.1.35
   Citramalate <=> H2O + Citraconate  (cytosol_0)
   Genes: kb|g.575.peg.1149

12. Isopropylmalate_isomerase
   H2O + 2 H+ + Citraconate <=> D-erythro-3-Methylmalate + H2  (cytosol_0)
   Genes: kb|g.575.peg.1480

13. Methylmalate_dehydrogenase, EC 1.1.1.85
   D-erythro-3-Methylmalate + NAD + H2 <=> 2-Oxobutyrate + NADH + 2 H+ + CO2  (cytosol_0)
   Genes: kb|g.575.peg.539

14. 2-aceto-2-hydroxybutanoate synthase, EC 2.2.1.6
   2-Oxobutyrate + Pyruvate + H+ => 2-Aceto-2-hydroxybutanoate + CO2  (cytosol_0)
   Genes: kb|g.575.peg.650 or kb|g.575.peg.651